A KEGG organism pathway
Organism: Leptolyngbya sp. PCC 7376 (Prokaryotes > Bacteria > Cyanobacteriota > Picosynechococcus)
The steps and any description are KEGG's general ones. This genome's genes are matched to them by orthology.

## Reactions
  di-trans,poly-cis-Undecaprenyl diphosphate => di-trans,poly-cis-Undecaprenyl phosphate. di-trans,poly-cis-Undecaprenyl diphosphate + H2O <=> di-trans,poly-cis-Undecaprenyl phosphate + Orthophosphate (R05627, EC 3.6.1.27). Catalysed by undecaprenyl-diphosphatase: Lepto7376_0947.
  UDP-N-acetyl-D-glucosamine + di-trans,poly-cis-Undecaprenyl phosphate => N-Acetyl-alpha-D-glucosaminyl-diphospho-ditrans,octacis-undecaprenol. UDP-N-acetyl-D-glucosamine + di-trans,poly-cis-Undecaprenyl phosphate <=> N-Acetyl-alpha-D-glucosaminyl-diphospho-ditrans,octacis-undecaprenol + UMP (R12859, EC 2.7.8.33). Catalysed by UDP-GlcNAc:undecaprenyl-phosphate/decaprenyl-phosphate GlcNAc-1-phosphate transferase: Lepto7376_3352.
  N-Acetyl-alpha-D-glucosaminyl-diphospho-ditrans,octacis-undecaprenol + UDP-N-acetyl-D-mannosamine => N-Acetyl-beta-D-mannosaminyl-(1->4)-N-acetyl-alpha-D-glucosaminyl-diphospho-ditrans,octacis-undecaprenol. UDP-N-acetyl-D-mannosamine + N-Acetyl-alpha-D-glucosaminyl-diphospho-ditrans,octacis-undecaprenol <=> N-Acetyl-beta-D-mannosaminyl-(1->4)-N-acetyl-alpha-D-glucosaminyl-diphospho-ditrans,octacis-undecaprenol + UDP (R06129, EC 2.4.1.187). Catalysed by N-acetylglucosaminyldiphosphoundecaprenol N-acetyl-beta-D-mannosaminyltransferase: Lepto7376_0577, Lepto7376_0297.

## Other genes on the map
  Lepto7376_3627: transcriptional attenuator, LytR family [K01005; EC 2.7.8.-]
  Lepto7376_4202: transcriptional attenuator, LytR family [K01005; EC 2.7.8.-]

The pathway described above: Teichoic acid biosynthesis - Leptolyngbya sp. PCC 7376
KEGG pathway lep00552
Class: Metabolism > Glycan biosynthesis and metabolism
